MD3 (SystemsBioinformatics/pub-data): Synthesis and degradation of Ketones Bodies
Organism: Pseudomonas putida KT2440
3 reactions and 4 genes.

1. 3-HYDROXYBUTYRATE-DEHYDROGENASE-RXN (BDH), EC 1.1.1.30
   (R)-3-Hydroxybutanoate + NAD+ <=> Acetoacetate + H+ + NADH  (cytosol)
   Genes: PP_3073

2. 3-oxoacid CoA-transferase (Succinyl-CoA: acetoacetate) (OCOAT1), EC 2.8.3.5
   Acetoacetate + Succinyl-CoA => Acetoacetyl-CoA + Succinate  (cytosol)
   Genes: PP_3122 and PP_3123

3. Hydroxymethylglutaryl-CoA lyase (HMGL), EC 4.1.3.4
   Hydroxymethylglutaryl CoA => Acetoacetate + Acetyl-CoA  (cytosol)
   Genes: PP_3540